AGORA2 Enterobacter cloacae subsp dissolvens SDM: Cell wall biosynthesis
Organism: Enterobacter cloacae subsp dissolvens SDM
36 reactions and 34 genes.

1. Ethanolamine ammonia-lyase (ETHAAL), EC 4.3.1.7
   Ethanolamine => Acetaldehyde + Ammonium  (cytosol)
   Genes: A3UG_RS08920 or WP_014831475.1

2. Ethanolamine phosphorylase (ETHAP), EC 4.99.1.-
   Ethanolamine + phosphate => (2-Aminoethyl)phosphonate + Hydrogen peroxide  (cytosol)
   Genes: A3UG_RS21365 or A3UG_RS18290

3. glucosamine-1-phosphate N-acetyltransferase (G1PACT), EC 2.3.1.157
   Acetyl-CoA + D-Glucosamine 1-phosphate => N-Acetyl-D-glucosamine 1-phosphate + CoA + H+  (cytosol)
   Genes: 1104326.3.521_5_4.peg

4. glutamine synthetase (uaaAgld) (GLNSP1), EC 6.3.1.2
   ATP + Ammonium + Undecaprenyl-diphospho-N-acetylmuramoyl-(N-acetylglucosamine)-L-alanyl-D-glutamyl-L-lysyl-D-alanyl-D-alanine => ADP + H+ + phosphate + Undecaprenyl-diphospho-N-acetylmuramoyl-(N-acetylglucosamine)-L-alanyl-D-glutaminyl-L-lysyl-D-alanyl-D-alanine  (cytosol)
   Genes: A3UG_RS23060

5. Hexadecanoyl(palmitoyl)-glycerol-3-phosphate O-acyltransferase (HDG3PACT)
   Glycerol 3-phosphate + fa6coa,Iso-C16:0 CoA Isohexadecanoyl-CoA <=> 1-hexadecanoyl-sn-glycerol 3-phosphate + CoA  (cytosol)
   Genes: (A3UG_RS01530 or WP_014833311.1) or (A3UG_RS19680 and A3UG_RS08715)

6. phosphoglucosamine mutase (PGAMT), EC 5.4.2.10
   D-Glucosamine 1-phosphate <=> D-Glucosamine 6-phosphate  (cytosol)
   Genes: 1104326.3.3302_3.peg

7. Stearoyl-glycerol-3-phosphate O-acyltransferase (SGAT)
   Glycerol 3-phosphate + Stearoyl-CoA (n-C18:0CoA) => 1-octadecanoyl-sn-glycerol 3-phosphate + CoA  (cytosol)
   Genes: (WP_014833311.1 or A3UG_RS01530) or (A3UG_RS08715 and A3UG_RS19680)

8. Tetradecanoyl-CoA(myristoyl)-glycerol-3-phosphate O-acyltransferase (TDG3PACT)
   Glycerol 3-phosphate + Tetradecanoyl-CoA (n-C14:0CoA) <=> 1-tetradecanoyl-sn-glycerol 3-phosphate + CoA  (cytosol)
   Genes: (A3UG_RS01530 or WP_014833311.1) or (A3UG_RS19680 and A3UG_RS08715)

9. dTDP-4-amino-4,6-dideoxy-D-glucose transaminase (TDPAGTA), EC 2.6.1.59
   dTDP-4-dehydro-6-deoxy-alpha-D-glucose(2-) + L-glutamate => 2-Oxoglutarate + dTDP-4-amino-4,6-dideoxy-D-galactose  (cytosol)
   Genes: A3UG_RS22525

10. dTDP-4-amino-4,6-dideoxy-D-glucose acetyltransferase (TDPADGAT), EC 2.3.1.210
   Acetyl-CoA + dTDP-4-amino-4,6-dideoxy-D-galactose => CoA + dTDP-4-acetamido-4,6-dideoxy-D-galactose + H+  (cytosol)
   Genes: A3UG_RS22530

11. DTDP-4-Dehydrorhamnose 3, 5-Epimerase (TDPDRE), EC 5.1.3.13
   dTDP-4-dehydro-6-deoxy-alpha-D-glucose(2-) => dTDP-4-dehydro-6-deoxy-L-mannose(2-)  (cytosol)
   Genes: A3UG_RS15305 or WP_014832608.1

12. myristoyl-lipoteichoic acid synthesis (n=24), linked, N-acetylglucosamine substituted (TECA5S140), EC 2.7.8.-
   Myristoyllipoteichoic acid (n=24), linked, unsubstituted + 24 UDP-N-acetyl-alpha-D-glucosamine(2-) <=> 24 H+ + Myristoyllipoteichoic acid (n=24), linked, N-acetyl-D-glucosamine + 24 UDP  (cytosol)
   Genes: A3UG_RS22550

13. palmitoyl-lipoteichoic acid synthesis (n=24), linked, N-acetylglucosamine substituted (TECA5S160), EC 2.7.8.-
   Palmitoyllipoteichoic acid (n=24), linked, unsubstituted + 24 UDP-N-acetyl-alpha-D-glucosamine(2-) <=> 24 H+ + Palmitoyllipoteichoic acid (n=24), linked, N-acetyl-D-glucosamine + 24 UDP  (cytosol)
   Genes: A3UG_RS22550

14. stearoyl-lipoteichoic acid synthesis (n=24), linked, N-acetylglucosamine substituted (TECA5S180), EC 2.7.8.-
   Stearoyllipoteichoic acid (n=24), linked, unsubstituted + 24 UDP-N-acetyl-alpha-D-glucosamine(2-) <=> 24 H+ + Stearoyllipoteichoic acid (n=24), linked, N-acetyl-D-glucosamine + 24 UDP  (cytosol)
   Genes: A3UG_RS22550

15. anteisopentadecanoyl-lipoteichoic acid synthesis (n=24), linked, N-acetylglucosamine substituted (TECA5SAI15), EC 2.7.8.-
   Anteisopentadecanoyllipoteichoic acid (n=24), linked, unsubstituted + 24 UDP-N-acetyl-alpha-D-glucosamine(2-) <=> Anteisopentadecanoyllipoteichoic acid (n=24), linked, N-acetyl-D-glucosamine + 24 H+ + 24 UDP  (cytosol)
   Genes: A3UG_RS22550

16. anteisoheptadecanoyl-lipoteichoic acid synthesis (n=24), linked, N-acetylglucosamine substituted (TECA5SAI17), EC 2.7.8.-
   Anteisoheptadecanoyllipoteichoic acid (n=24), linked, unsubstituted + 24 UDP-N-acetyl-alpha-D-glucosamine(2-) <=> Anteisoheptadecanoyllipoteichoic acid (n=24), linked, N-acetyl-D-glucosamine + 24 H+ + 24 UDP  (cytosol)
   Genes: A3UG_RS22550

17. isotetradecanoyl-lipoteichoic acid synthesis (n=24), linked, N-acetylglucosamine substituted (TECA5SI14), EC 2.7.8.-
   Isotetradecanoyllipoteichoic acid (n=24), linked, unsubstituted + 24 UDP-N-acetyl-alpha-D-glucosamine(2-) <=> 24 H+ + Isotetradecanoyllipoteichoic acid (n=24), linked, N-acetyl-D-glucosamine + 24 UDP  (cytosol)
   Genes: A3UG_RS22550

18. isopentadecanoyl-lipoteichoic acid synthesis (n=24), linked, N-acetylglucosamine substituted (TECA5SI15), EC 2.7.8.-
   Isopentadecanoyllipoteichoic acid (n=24), linked, unsubstituted + 24 UDP-N-acetyl-alpha-D-glucosamine(2-) <=> 24 H+ + Isopentadecanoyllipoteichoic acid (n=24), linked, N-acetyl-D-glucosamine + 24 UDP  (cytosol)
   Genes: A3UG_RS22550

19. isohexadecanoyl-lipoteichoic acid synthesis (n=24), linked, N-acetylglucosamine substituted (TECA5SI16), EC 2.7.8.-
   Isohexadecanoyllipoteichoic acid (n=24), linked, unsubstituted + 24 UDP-N-acetyl-alpha-D-glucosamine(2-) <=> 24 H+ + Isohexadecanoyllipoteichoic acid (n=24), linked, N-acetyl-D-glucosamine + 24 UDP  (cytosol)
   Genes: A3UG_RS22550

20. isoheptadecanoyl-lipoteichoic acid synthesis (n=24), linked, N-acetylglucosamine substituted (TECA5SI17), EC 2.7.8.-
   Isoheptadecanoyllipoteichoic acid (n=24), linked, unsubstituted + 24 UDP-N-acetyl-alpha-D-glucosamine(2-) <=> 24 H+ + Isoheptadecanoyllipoteichoic acid (n=24), linked, N-acetyl-D-glucosamine + 24 UDP  (cytosol)
   Genes: A3UG_RS22550

21. UDP-N-acetylglucosamine-N-acetylmuramyl-(pentapeptide)pyrophosphoryl-undecaprenol N-acetylglucosamine transferase (UAGPT2), EC 2.4.1.227
   Undecaprenyl-diphospho-N-acetylmuramoyl-L-alanyl-gamma-D-glutamyl-L-lysyl-D-alanyl-D-alanine + UDP-N-acetyl-alpha-D-glucosamine(2-) => H+ + Undecaprenyl-diphospho-N-acetylmuramoyl-(N-acetylglucosamine)-L-alanyl-gamma-D-glutamyl-L-lysyl-D-alanyl-D-alanine + UDP  (cytosol)
   Genes: A3UG_RS03780 or WP_014830650.1

22. glutamine synthetase (uaaGgla) (GLNSP2), EC 6.3.1.2
   ATP + Ammonium + Undecaprenyl-diphospho-N-acetylmuramoyl-(N-acetylglucosamine)-L-alanyl-gamma-D-glutamyl-L-lysyl-D-alanyl-D-alanine => ADP + H+ + phosphate + Undecaprenyl-diphospho-N-acetylmuramoyl-(N-acetylglucosamine)-L-alanyl-D-isoglutaminyl-L-lysyl-D-alanyl-D-alanine  (cytosol)
   Genes: A3UG_RS23060

23. UDP-N-acetylenolpyruvoylglucosamine reductase (UAPGR), EC 1.1.1.158
   H+ + NADPH + UDP-N-acetyl-3-O-(1-carboxyvinyl)-D-glucosamine => NADP+ + UDP-N-acetylmuramate  (cytosol)
   Genes: WP_014833682.1 or A3UG_RS22225

24. UDP-N-acetylmuramoyl-L-alanine synthetase (UAMAS), EC 6.3.2.8
   L-alanine + ATP + UDP-N-acetylmuramate => ADP + H+ + phosphate + UDP-N-acetylmuramoyl-L-alanine  (cytosol)
   Genes: A3UG_RS03785 or (WP_043951585.1 or bioD)

25. UDP-N-acetylmuramoyl-L-alanyl-D-glutamate synthetase (UAMAGS), EC 6.3.2.9
   ATP + D-Glutamate + UDP-N-acetylmuramoyl-L-alanine => ADP + H+ + phosphate + UDP-N-acetylmuramoyl-L-alanyl-D-glutamate  (cytosol)
   Genes: A3UG_RS03770

26. UDP-N-acetylmuramoyl-L-alanyl-D-glutamate:L-lysine ligase (AMAGLL)
   ATP + L-lysine + UDP-N-acetylmuramoyl-L-alanyl-D-glutamate <=> ADP + H+ + phosphate + UDP-N-acetylmuramoyl-L-alanyl-alpha-D-glutamyl-L-lysine  (cytosol)
   Genes: A3UG_RS18960 or WP_014833190.1

27. UDP-N-acetylmuramoyl-L-alanyl-D-glutamyl-meso-2,6-diaminopimelate synthetase (UAAGDS), EC 6.3.2.13
   meso-2,6-Diaminoheptanedioate + ATP + UDP-N-acetylmuramoyl-L-alanyl-D-glutamate => ADP + H+ + phosphate + UDP-N-acetylmuramoyl-L-alanyl-D-gamma-glutamyl-meso-2,6-diaminopimelate  (cytosol)
   Genes: A3UG_RS03755

28. UDP-N-acetylmuramoyl-L-alanyl-D-glutamyl-meso-2,6-diaminopimeloyl-D-alanyl-D-alanine synthetase (UGMDDS), EC 6.3.2.15
   D-Alanyl-D-alanine + ATP + UDP-N-acetylmuramoyl-L-alanyl-D-gamma-glutamyl-meso-2,6-diaminopimelate => ADP + H+ + phosphate + UDP-N-acetylmuramoyl-L-alanyl-D-glutamyl-meso-2,6-diaminopimeloyl-D-alanyl-D-alanine  (cytosol)

29. phospho-N-acetylmuramoyl-pentapeptide-transferase (meso-2,6-diaminopimelate) (PAPPT3), EC 2.7.8.13
   Undecaprenyl phosphate + UDP-N-acetylmuramoyl-L-alanyl-D-glutamyl-meso-2,6-diaminopimeloyl-D-alanyl-D-alanine => Undecaprenyl-diphospho-N-acetylmuramoyl-L-alanyl-D-glutamyl-meso-2,6-diaminopimeloyl-D-alanyl-D-alanine + UMP  (cytosol)

30. UDP-N-acetylglucosamine-N-acetylmuramyl-(pentapeptide)pyrophosphoryl-undecaprenol N-acetylglucosamine transferase (UAGPT3), EC 2.4.1.227
   UDP-N-acetyl-alpha-D-glucosamine(2-) + Undecaprenyl-diphospho-N-acetylmuramoyl-L-alanyl-D-glutamyl-meso-2,6-diaminopimeloyl-D-alanyl-D-alanine => H+ + Undecaprenyl-diphospho-N-acetylmuramoyl-(N-acetylglucosamine)-L-ala-D-glu-meso-2,6-diaminopimeloyl-D-ala-D-ala + UDP  (cytosol)
   Genes: WP_014830650.1 or A3UG_RS03780

31. glutamine synthetase (uaagmda) (GLNSP3), EC 6.3.1.2
   ATP + Ammonium + Undecaprenyl-diphospho-N-acetylmuramoyl-(N-acetylglucosamine)-L-ala-D-glu-meso-2,6-diaminopimeloyl-D-ala-D-ala => ADP + H+ + phosphate + Undecaprenyl-diphospho-N-acetylmuramoyl-(N-acetylglucosamine)-L-alanyl-D-glutaminyl-meso-2,6-diaminopimeloyl-D-alanyl-D-alanine  (cytosol)
   Genes: A3UG_RS23060

32. Peptidoglycan subunit synthesis (PEPGLY)
   Peptidoglycan polymer (n-1 subunits) + H+ + Undecaprenyl-diphospho-N-acetylmuramoyl-(N-acetylglucosamine)-L-ala-D-glu-meso-2,6-diaminopimeloyl-D-ala-D-ala => Peptidoglycan polymer (n subunits) + CO2 + Undecaprenyl diphosphate  (cytosol)
   Genes: A3UG_RS04080 or A3UG_RS21435

33. undecaprenyl-diphosphatase (UDCPDP), EC 3.6.1.27
   H2O + Undecaprenyl diphosphate => H+ + phosphate + Undecaprenyl phosphate  (cytosol)
   Genes: WP_014831211.1 or A3UG_RS19670 or WP_014833310.1

34. UDP-N-acetylglucosamine:undecaprenylphosphate N-acetylglucosamine -1-phosphate transferase (ACGAMT), EC 2.7.8.33
   UDP-N-acetyl-alpha-D-glucosamine(2-) + Undecaprenyl phosphate => UMP + Undecaprenyl diphospho N-acetyl-glucosamine  (cytosol)
   Genes: A3UG_RS22550

35. Undecaprenyl diphosphate synthase (UDCPDPS), EC 2.5.1.31
   Farnesyl diphosphate + 8 Isopentenyl diphosphate => 8 Diphosphate + Undecaprenyl diphosphate  (cytosol)
   Genes: A3UG_RS04195

36. URFGTT, EC 2.1.1.-
   2-Octaprenyl-6-methoxy-1,4-benzoquinone + S-Adenosyl-L-methionine => 2-Octaprenyl-3-methyl-6-methoxy-1,4-benzoquinone + S-Adenosyl-L-homocysteine + H+  (cytosol)
   Genes: 1104326.3.4170_13.peg